Organism: Escherichia coli
Category: Metabolic

Description
Phospholipids are membrane components in E. coli. The major phospholipids of E. coli are phosphatidylethanolamine, phosphatidylglycerol and cardiolipin. All phospholipids contain sn-glycerol-3-phosphate esterified with fatty acids at the sn-1 and sn-2 positions. The reaction starts from a glycerone phosphate (dihydroxyacetone phosphate) produced in glycolysis. The glycerone phosphate is transformed to a sn-glycerol 3-phosphate (glycerol 3 phosphate) by NADPH driven glycerol-3-phosphate dehydrogenase. Sn-glycerol 3-phosphate is transformed to a 1-acyl-sn-glycerol 3-phosphate(1-oleyl-2-lyso-phosphatidate , 1-palmitoylglycerol 3-phosphate , 1-stearoyl-sn-glycerol 3-phosphate). This can be achieve by a sn-glycerol-3-phosphate 1-0-acyltransferase that interacts either with a long-chain acyl-CoA or with an acyl-[acp]. The 1-acyl-sn-glycerol 3-phosphate is transformed into a 1,2-diacyl-sn-glycerol 3-phosphate through a 1-acylglycerol-3-phosphate O-acyltransferase. This compound is then converted into a CPD-diacylglycerol through a CTP (phosphatidate cytididyltransferase. CPD-diacylglycerol can be transformed either to a L-1-phosphatidylserine or a L-1-phosphatidylglycerol-phosphate through a phosphatidylserine synthase or a phosphatidylglycerophosphate synthase respectively. The L-1-phosphatidylserine transforms into L-1-phosphatidylethanolamine through a phosphatidylserine decarboxylase, o the other hand L-1-phosphatidylglycerol-phosphate gets transformed into a L-1-phosphatidyl-glycerol through a phosphatidylglycerophosphatase. These 2 products combines produce a cardiolipin and a ethanolamine. The L-1 phosphatidyl-glycerol can also interact with cardiolipin synthase resulting in a glycerol and a cardiolipin.

Reactions among these elements
1. DG(15:0/15:0/0:0) + Hydrogen Ion + Cytidine triphosphate => CDP-DG(15:0/15:0) + Pyrophosphate; enzyme: CDP-diglyceride synthetase (cdsA)
2. CDP-DG(15:0/15:0) + L-Serine => Cytidine monophosphate + Hydrogen Ion + PS(15:0/15:0); enzyme: phosphatidylserine synthase (pssA)
3. PS(15:0/15:0) + Hydrogen Ion => Carbon dioxide + PE(15:0/15:0); enzyme: phosphatidylserine decarboxylase (psd)
4. Dihydroxyacetone phosphate + Hydrogen Ion + NADPH => NADP + Glycerol 3-phosphate; enzyme: glycerol-3-phosphate dehydrogenase (aerobic) (gpsA)
5. CDP-DG(15:0/15:0) + Glycerol 3-phosphate => PGP(15:0/15:0) + Hydrogen Ion + Cytidine monophosphate; enzyme: CDP-diacylglycerol--glycerol-3-phosphate 3-phosphatidyltransferase, phosphatidylglycerophosphate synthase (pgsA)
6. PGP(15:0/15:0) + Water => PG(15:0/15:0) + Phosphate; enzyme: phosphatidylglycerophosphatase  (pgpB, pgpA)
7. Pentadecanoyl-CoA + Glycerol 3-phosphate => Coenzyme A + LysoPA(15:0/0:0); enzyme: Glycerol-3-phosphate acyltransferase, glycerol-3-phosphate acyltransferase (plsB)

Proteins
Glycerol-3-phosphate dehydrogenase [NAD(P)+] (gpsA, P0A6S7); Glycerol-3-phosphate acyltransferase (plsB, P0A7A7); 1-acyl-sn-glycerol-3-phosphate acyltransferase (plsC, P26647); Phosphatidate cytidylyltransferase (cdsA, P0ABG1); CDP-diacylglycerol--serine O-phosphatidyltransferase (pssA, P23830); Phosphatidylserine decarboxylase proenzyme (psd, P0A8K1); CDP-diacylglycerol--glycerol-3-phosphate 3-phosphatidyltransferase (pgsA, P0ABF8); Phosphatidylglycerophosphatase B (pgpB, P0A924); Phosphatidylglycerophosphatase A (pgpA, P18200); Cardiolipin synthase C (clsC, P75919)

Metabolites
CDP-DG(15:0/15:0); Cytidine monophosphate; Cytidine triphosphate; DG(15:0/15:0/0:0); Dihydroxyacetone phosphate; Ethanolamine; Glycerol 3-phosphate; L-Serine; LysoPA(15:0/0:0); NADP; NADPH; PE(15:0/15:0); Pentadecanoyl-CoA; PG(15:0/15:0); PGP(15:0/15:0); PS(15:0/15:0)

References
PMID 26443744

Pathway: Phospholipid Biosynthesis CL(15:0/15:0/15:1(11Z)/25:1(11Z)) (PW760638)